# Cardiolipin Biosynthesis CL(a-15:0/18:2(9Z,11Z)/i-19:0/24:0) (SMP0242038)

Organism: Homo sapiens
Category: Metabolite Pathway / Metabolic

## Summary
Cardiolipin (CL) is an important component of the inner mitochondrial membrane where it constitutes about 20% of the total lipid composition. It is essential for the optimal function of numerous enzymes that are involved in mitochondrial energy metabolism (Wikipedia). Cardiolipin biosynthesis occurs mainly in the mitochondria, but there also exists an alternative synthesis route for CDP-diacylglycerol that takes place in the endoplasmic reticulum. This second route may supplement this pathway. All membrane-localized enzymes are coloured dark green in the image. First, dihydroxyacetone phosphate (or glycerone phosphate) from glycolysis is used by the cytosolic enzyme glycerol-3-phosphate dehydrogenase [NAD(+)] to synthesize sn-glycerol 3-phosphate. Second, the mitochondrial outer membrane enzyme glycerol-3-phosphate acyltransferase esterifies an acyl-group to the sn-1 position of sn-glycerol 3-phosphate to form 1-acyl-sn-glycerol 3-phosphate (lysophosphatidic acid or LPA). Third, the enzyme 1-acyl-sn-glycerol-3-phosphate acyltransferase converts LPA into phosphatidic acid (PA or 1,2-diacyl-sn-glycerol 3-phosphate) by esterifying an acyl-group to the sn-2 position of the glycerol backbone. PA is then transferred to the inner mitochondrial membrane to continue cardiolipin synthesis. Fourth, magnesium-dependent phosphatidate cytidylyltransferase catalyzes the conversion of PA into CDP-diacylglycerol. Fifth, CDP-diacylglycerol--glycerol-3-phosphate 3-phosphatidyltransferase synthesizes phosphatidylglycerophosphate (PGP). Sixth, phosphatidylglycerophosphatase and protein-tyrosine phosphatase dephosphorylates PGP to form phosphatidylglycerol (PG). Last, cardiolipin synthase catalyzes the synthesis of cardiolipin by transferring a phosphatidyl group from a second CDP-diacylglycerol to PG. It requires a divalent metal cation cofactor.

## Reactions among these elements
1. Dihydroxyacetone phosphate + NADH => Glycerol 3-phosphate + NAD; catalysed by Glycerol-3-phosphate dehydrogenase [NAD(+)], cytoplasmic (GPD1)

## Proteins
Glycerol-3-phosphate dehydrogenase [NAD(+)], cytoplasmic (GPD1, P21695); 1-Acyl-sn-glycerol-3-phosphate acyltransferase epsilon (AGPAT5, Q9NUQ2); Phosphatidate cytidylyltransferase 2 (CDS2, O95674); CDP-diacylglycerol--glycerol-3-phosphate 3-phosphatidyltransferase, mitochondrial (PGS1, Q32NB8); Phosphatidylglycerophosphatase and protein-tyrosine phosphatase 1 (PTPMT1, Q8WUK0); Cardiolipin synthase (CRLS1, Q9UJA2); Glycerol-3-phosphate acyltransferase

## Genes in the diagram
GPAM

## Metabolites
(9Z,11Z)-Octadecadienoyl-CoA; Anteisopentadecanoyl-CoA; CDP-DG(a-15:0/18:2(9Z,11Z)); Coenzyme A; Cytidine monophosphate; Cytidine triphosphate; Dihydroxyacetone phosphate; Glycerol 3-phosphate; Hydrogen Ion; NAD; NADH; PG(16:0/16:0); Phosphate; Pyrophosphate; Water

## References
PMID 16678169, PMID 21173190, PMID 22409430, PMID 18238778, PMID 16460752, PMID 24549054, PMID 7772607, PMID 14702039, PMID 17974005